AGORA2 Escherichia coli 2735000: O-glycan degradation
Organism: Escherichia coli 2735000
5 reactions and 2 genes.

1. GD1b synthase
   CMP-N-acetyl-beta-neuraminate(2-) + ganglioside GM1 ⇌ CMP + GD1b + H+  (cytosol)
   Genes: EC2735000_RS02050

2. GD2 synthase
   N-Acetyl-D-galactosaminyl-1,4-beta-N-acetylneuraminyl-2,3-alpha-D- galactosyl-1,4-beta-D-glucosylceramide + CMP-N-acetyl-beta-neuraminate(2-) ⇌ CMP + GD2 + H+  (cytosol)
   Genes: EC2735000_RS02050

3. GQ1 synthase
   CMP-N-acetyl-beta-neuraminate(2-) + GT1a ⇌ CMP + GQ1 + H+  (cytosol)
   Genes: EC2735000_RS02050

4. GT1b synthase
   CMP-N-acetyl-beta-neuraminate(2-) + N-acetylneuraminosyl-D-galactosyl-N-acetyl-D-galactosaminyl-(N-acetylneuraminosyl)-D-galactosyl-D-glucosylceramide dianion ⇌ CMP + GT1b + H+  (cytosol)
   Genes: EC2735000_RS02050

5. Sialidase, Cytosol (Neu2)
   GT1b + H2O → N-acetylneuraminate + GD1b  (cytosol)
   Genes: WP_032243354.1